One subsystem of AGORA2 Helicobacter pylori GAMchJs114i, a genome-scale metabolic model of Helicobacter pylori GAMchJs114i, version 2.01: 3 reactions and 2 genes.
Reactions are grouped by the subsystem they have in other AGORA2 strains.

- glycolate + O2 → glyoxylate + Hydrogen peroxide in the cytoplasm. Glycolate oxidase (EC 1.1.3.15), encoded by HMPREF1432_RS05765.
- glyoxylate + H2O + NAD+ → 2 H+ + NADH + oxalate(2-) in the cytoplasm. Glyoxylate Oxidase, encoded by WP_001973891.1.
- O2 + (S)-2-Hydroxy acid ⇌ 2-Oxocarboxylate + Hydrogen peroxide in the cytoplasm. (S)-2-Hydroxy-acid:oxygen 2-oxidoreductase, encoded by HMPREF1432_RS05765.

Subsystem: Glyoxylate and dicarboxylate metabolism